Cardiolipin Biosynthesis CL(i-13:0/a-13:0/18:2(9Z,11Z)/a-21:0)[rac] (SMP0408545)

Organism: Mus musculus
Category: Metabolite Pathway / Metabolic

Description
Cardiolipin (CL) is an important component of the inner mitochondrial membrane where it constitutes about 20% of the total lipid composition. It is essential for the optimal function of numerous enzymes that are involved in mitochondrial energy metabolism (Wikipedia). Cardiolipin biosynthesis occurs mainly in the mitochondria, but there also exists an alternative synthesis route for CDP-diacylglycerol that takes place in the endoplasmic reticulum. This second route may supplement this pathway. All membrane-localized enzymes are coloured dark green in the image. First, dihydroxyacetone phosphate (or glycerone phosphate) from glycolysis is used by the cytosolic enzyme glycerol-3-phosphate dehydrogenase [NAD(+)] to synthesize sn-glycerol 3-phosphate. Second, the mitochondrial outer membrane enzyme glycerol-3-phosphate acyltransferase esterifies an acyl-group to the sn-1 position of sn-glycerol 3-phosphate to form 1-acyl-sn-glycerol 3-phosphate (lysophosphatidic acid or LPA). Third, the enzyme 1-acyl-sn-glycerol-3-phosphate acyltransferase converts LPA into phosphatidic acid (PA or 1,2-diacyl-sn-glycerol 3-phosphate) by esterifying an acyl-group to the sn-2 position of the glycerol backbone. PA is then transferred to the inner mitochondrial membrane to continue cardiolipin synthesis. Fourth, magnesium-dependent phosphatidate cytidylyltransferase catalyzes the conversion of PA into CDP-diacylglycerol. Fifth, CDP-diacylglycerol--glycerol-3-phosphate 3-phosphatidyltransferase synthesizes phosphatidylglycerophosphate (PGP). Sixth, phosphatidylglycerophosphatase and protein-tyrosine phosphatase dephosphorylates PGP to form phosphatidylglycerol (PG). Last, cardiolipin synthase catalyzes the synthesis of cardiolipin by transferring a phosphatidyl group from a second CDP-diacylglycerol to PG. It requires a divalent metal cation cofactor.

References
PMID 3027100, PMID 3755721, PMID 3015943, PMID 1721057, PMID 16682971, PMID 16141072